Biosynthesis of amino acids - Sphingomonas sanguinis
KEGG pathway ssag01230
Organism: Sphingomonas sanguinis (Prokaryotes > Bacteria > Alphaproteobacteria > Sphingomonas)
Derived from the reference map by orthology, which does not show that the pathway is active here.
Class: Pathway map

This map presents a modular architecture of the biosynthesis pathways of twenty amino acids, which may be viewed as consisting of the core part and its extensions. The core part is the KEGG module for conversion of three-carbon compounds from glyceraldehyde-3P to pyruvate, together with the pathways around serine and glycine. This KEGG module is the most conserved one in the KEGG MODULE database and is found in almost all the completely sequenced genomes. The extensions are the pathways containing the reaction modules RM001, RM033, RM032, and RM002 for biosynthesis of branched-chain amino acids (left) and basic amino acids (bottom), and the pathways for biosynthesis of histidine and aromatic amino acids (top right). It is interesting to note that the so-called essential amino acids that cannot be synthesized in human and other organisms generally appear in these extensions. Furthermore, the bottom extension of basic amino acids appears to be most divergent containing multiple pathways for lysine biosynthesis and multiple gene sets for arginine biosynthesis.

Valine/isoleucine biosynthesis, pyruvate => valine / 2-oxobutanoate => isoleucine (module M00019, complete in this genome):
1. Pyruvate => (S)-2-Acetolactate. (S)-2-Acetolactate + CO2 <=> 2 Pyruvate (R00226, EC 2.2.1.6). Catalysed by acetolactate synthase I/II/III large subunit: KV697_05430, KV697_18720; acetolactate synthase I/III small subunit: ilvN (KV697_05435).
2. (S)-2-Acetolactate <=> 3-Hydroxy-3-methyl-2-oxobutanoic acid (R05071, EC 1.1.1.86). Catalysed by ketol-acid reductoisomerase: ilvC (KV697_05440).
3. 3-Hydroxy-3-methyl-2-oxobutanoic acid => (R)-2,3-Dihydroxy-3-methylbutanoate. (R)-2,3-Dihydroxy-3-methylbutanoate + NADP+ <=> 3-Hydroxy-3-methyl-2-oxobutanoic acid + NADPH + H+ (R04440, EC 1.1.1.86). Catalysed by ketol-acid reductoisomerase: ilvC.
  Alternative to steps 2-3: (S)-2-Acetolactate => (R)-2,3-Dihydroxy-3-methylbutanoate. (R)-2,3-Dihydroxy-3-methylbutanoate + NADP+ <=> (S)-2-Acetolactate + NADPH + H+ (R04439, EC 1.1.1.86). Catalysed by ketol-acid reductoisomerase: ilvC.
4. (R)-2,3-Dihydroxy-3-methylbutanoate => 3-Methyl-2-oxobutanoic acid. (R)-2,3-Dihydroxy-3-methylbutanoate <=> 3-Methyl-2-oxobutanoic acid + H2O (R04441, EC 4.2.1.9). Catalysed by dihydroxy-acid dehydratase: ilvD (KV697_02780).
5. 3-Methyl-2-oxobutanoic acid <=> L-Valine. L-Valine + 2-Oxoglutarate <=> 3-Methyl-2-oxobutanoic acid + L-Glutamate (R01214, EC 2.6.1.42). Catalysed by branched-chain amino acid aminotransferase: KV697_19385.
6. New starting compound: 2-Oxobutanoate => (S)-2-Aceto-2-hydroxybutanoate. Pyruvate + 2-Oxobutanoate <=> (S)-2-Aceto-2-hydroxybutanoate + CO2 (R08648, EC 2.2.1.6). Catalysed by acetolactate synthase I/II/III large subunit: KV697_05430, KV697_18720; acetolactate synthase I/III small subunit: ilvN.
7. (S)-2-Aceto-2-hydroxybutanoate <=> (R)-3-Hydroxy-3-methyl-2-oxopentanoate (R05069, EC 1.1.1.86). Catalysed by ketol-acid reductoisomerase: ilvC.
8. (R)-3-Hydroxy-3-methyl-2-oxopentanoate => (R)-2,3-Dihydroxy-3-methylpentanoate. (R)-2,3-Dihydroxy-3-methylpentanoate + NADP+ <=> (R)-3-Hydroxy-3-methyl-2-oxopentanoate + NADPH + H+ (R05068, EC 1.1.1.86). Catalysed by ketol-acid reductoisomerase: ilvC.
9. (R)-2,3-Dihydroxy-3-methylpentanoate => (S)-3-Methyl-2-oxopentanoic acid. (R)-2,3-Dihydroxy-3-methylpentanoate <=> (S)-3-Methyl-2-oxopentanoic acid + H2O (R05070, EC 4.2.1.9). Catalysed by dihydroxy-acid dehydratase: ilvD.
10. (S)-3-Methyl-2-oxopentanoic acid <=> L-Isoleucine. L-Isoleucine + 2-Oxoglutarate <=> (S)-3-Methyl-2-oxopentanoic acid + L-Glutamate (R02199, EC 2.6.1.42). Catalysed by branched-chain amino acid aminotransferase: KV697_19385.

Lysine biosynthesis, succinyl-DAP pathway, aspartate => lysine (module M00016, complete in this genome):
1. L-Aspartate => 4-Phospho-L-aspartate. ATP + L-Aspartate <=> ADP + 4-Phospho-L-aspartate (R00480, EC 2.7.2.4). Catalysed by aspartate kinase: KV697_11950.
2. 4-Phospho-L-aspartate => L-Aspartate 4-semialdehyde. L-Aspartate 4-semialdehyde + Orthophosphate + NADP+ <=> 4-Phospho-L-aspartate + NADPH + H+ (R02291, EC 1.2.1.11). Catalysed by aspartate-semialdehyde dehydrogenase: KV697_03915.
3. L-Aspartate 4-semialdehyde => (2S,4S)-4-Hydroxy-2,3,4,5-tetrahydrodipicolinate. L-Aspartate 4-semialdehyde + Pyruvate <=> (2S,4S)-4-Hydroxy-2,3,4,5-tetrahydrodipicolinate + H2O (R10147, EC 4.3.3.7). Catalysed by 4-hydroxy-tetrahydrodipicolinate synthase: dapA (KV697_02820), KV697_14090.
4. (2S,4S)-4-Hydroxy-2,3,4,5-tetrahydrodipicolinate => 2,3,4,5-Tetrahydrodipicolinate. 2,3,4,5-Tetrahydrodipicolinate + NAD+ + H2O <=> (2S,4S)-4-Hydroxy-2,3,4,5-tetrahydrodipicolinate + NADH + H+ (R04198, EC 1.17.1.8). Catalysed by 4-hydroxy-tetrahydrodipicolinate reductase: dapB (KV697_07625). Alternatively: 2,3,4,5-Tetrahydrodipicolinate + NADP+ + H2O <=> (2S,4S)-4-Hydroxy-2,3,4,5-tetrahydrodipicolinate + NADPH + H+ (R04199, EC 1.17.1.8). Catalysed by 4-hydroxy-tetrahydrodipicolinate reductase: dapB.
5. 2,3,4,5-Tetrahydrodipicolinate => N-Succinyl-2-L-amino-6-oxoheptanedioate. Succinyl-CoA + 2,3,4,5-Tetrahydrodipicolinate + H2O <=> CoA + N-Succinyl-2-L-amino-6-oxoheptanedioate (R04365, EC 2.3.1.117). Catalysed by 2,3,4,5-tetrahydropyridine-2,6-dicarboxylate N-succinyltransferase: dapD (KV697_09135).
6. N-Succinyl-2-L-amino-6-oxoheptanedioate => N-Succinyl-LL-2,6-diaminoheptanedioate. N-Succinyl-LL-2,6-diaminoheptanedioate + 2-Oxoglutarate <=> N-Succinyl-2-L-amino-6-oxoheptanedioate + L-Glutamate (R04475, EC 2.6.1.17). Catalysed by acetylornithine/N-succinyldiaminopimelate aminotransferase: KV697_07235.
7. N-Succinyl-LL-2,6-diaminoheptanedioate => LL-2,6-Diaminoheptanedioate. N-Succinyl-LL-2,6-diaminoheptanedioate + H2O <=> Succinate + LL-2,6-Diaminoheptanedioate (R02734, EC 3.5.1.18). Catalysed by succinyl-diaminopimelate desuccinylase: dapE (KV697_18060).
8. LL-2,6-Diaminoheptanedioate <=> meso-2,6-Diaminoheptanedioate (R02735, EC 5.1.1.7). Catalysed by diaminopimelate epimerase: dapF (KV697_10245).
9. meso-2,6-Diaminoheptanedioate => L-Lysine. meso-2,6-Diaminoheptanedioate <=> L-Lysine + CO2 (R00451, EC 4.1.1.20). Catalysed by diaminopimelate decarboxylase: lysA (KV697_03920), lysA (KV697_14555).

Histidine biosynthesis, PRPP => histidine (module M00026, complete in this genome):
1. 5-Phospho-alpha-D-ribose 1-diphosphate => 1-(5-Phospho-D-ribosyl)-ATP. 1-(5-Phospho-D-ribosyl)-ATP + Diphosphate <=> ATP + 5-Phospho-alpha-D-ribose 1-diphosphate (R01071, EC 2.4.2.17). Catalysed by ATP phosphoribosyltransferase: hisG (KV697_15160); ATP phosphoribosyltransferase regulatory subunit: KV697_09045.
2. 1-(5-Phospho-D-ribosyl)-ATP => Phosphoribosyl-AMP. 1-(5-Phospho-D-ribosyl)-ATP + H2O <=> Phosphoribosyl-AMP + Diphosphate (R04035, EC 3.6.1.31). Catalysed by phosphoribosyl-ATP pyrophosphohydrolase: KV697_08570.
3. Phosphoribosyl-AMP => 5-(5-Phospho-D-ribosylaminoformimino)-1-(5-phosphoribosyl)-imidazole-4-carboxamide. Phosphoribosyl-AMP + H2O <=> 5-(5-Phospho-D-ribosylaminoformimino)-1-(5-phosphoribosyl)-imidazole-4-carboxamide (R04037, EC 3.5.4.19). Catalysed by phosphoribosyl-AMP cyclohydrolase: hisI (KV697_01125).
4. 5-(5-Phospho-D-ribosylaminoformimino)-1-(5-phosphoribosyl)-imidazole-4-carboxamide <=> N-(5'-Phospho-D-1'-ribulosylformimino)-5-amino-1-(5''-phospho-D-ribosyl)-4-imidazolecarboxamide (R04640, EC 5.3.1.16). Catalysed by phosphoribosylformimino-5-aminoimidazole carboxamide ribotide isomerase: hisA (KV697_08555).
5. N-(5'-Phospho-D-1'-ribulosylformimino)-5-amino-1-(5''-phospho-D-ribosyl)-4-imidazolecarboxamide => D-erythro-1-(Imidazol-4-yl)glycerol 3-phosphate. N-(5'-Phospho-D-1'-ribulosylformimino)-5-amino-1-(5''-phospho-D-ribosyl)-4-imidazolecarboxamide + L-Glutamine <=> D-erythro-1-(Imidazol-4-yl)glycerol 3-phosphate + 1-(5'-Phosphoribosyl)-5-amino-4-imidazolecarboxamide + L-Glutamate (R04558, EC 4.3.2.10). Catalysed by imidazole glycerol-phosphate synthase subunit HisF: hisF (KV697_08560); imidazole glycerol-phosphate synthase subunit HisH: hisH (KV697_08550).
6. D-erythro-1-(Imidazol-4-yl)glycerol 3-phosphate => 3-(Imidazol-4-yl)-2-oxopropyl phosphate. D-erythro-1-(Imidazol-4-yl)glycerol 3-phosphate <=> 3-(Imidazol-4-yl)-2-oxopropyl phosphate + H2O (R03457, EC 4.2.1.19). Catalysed by imidazoleglycerol-phosphate dehydratase: hisB (KV697_08545).
7. 3-(Imidazol-4-yl)-2-oxopropyl phosphate => L-Histidinol phosphate. L-Histidinol phosphate + 2-Oxoglutarate <=> 3-(Imidazol-4-yl)-2-oxopropyl phosphate + L-Glutamate (R03243, EC 2.6.1.9). Catalysed by histidinol-phosphate aminotransferase: hisC (KV697_13010).
8. L-Histidinol phosphate => L-Histidinol. L-Histidinol phosphate + H2O <=> L-Histidinol + Orthophosphate (R03013, EC 3.1.3.15). Catalysed by histidinol-phosphatase: KV697_12710.
9. L-Histidinol => L-Histidinal. L-Histidinol + NAD+ <=> L-Histidinal + NADH + H+ (R03012, EC 1.1.1.23). Catalysed by histidinol dehydrogenase: hisD (KV697_15155).
10. L-Histidinal => L-Histidine. L-Histidinal + H2O + NAD+ <=> L-Histidine + NADH + H+ (R01163, EC 1.1.1.23). Catalysed by histidinol dehydrogenase: hisD.

Shikimate pathway, phosphoenolpyruvate + erythrose-4P => chorismate (module M00022, complete in this genome):
1. Phosphoenolpyruvate + D-Erythrose 4-phosphate => 2-Dehydro-3-deoxy-D-arabino-heptonate 7-phosphate. Phosphoenolpyruvate + D-Erythrose 4-phosphate + H2O <=> 2-Dehydro-3-deoxy-D-arabino-heptonate 7-phosphate + Orthophosphate (R01826, EC 2.5.1.54). Catalysed by 3-deoxy-7-phosphoheptulonate synthase: KV697_17910.
2. 2-Dehydro-3-deoxy-D-arabino-heptonate 7-phosphate => 3-Dehydroquinate. 2-Dehydro-3-deoxy-D-arabino-heptonate 7-phosphate <=> 3-Dehydroquinate + Orthophosphate (R03083, EC 4.2.3.4). Catalysed by 3-dehydroquinate synthase: aroB (KV697_03025).
3. 3-Dehydroquinate => 3-Dehydroshikimate. 3-Dehydroquinate <=> 3-Dehydroshikimate + H2O (R03084, EC 4.2.1.10). Catalysed by 3-dehydroquinate dehydratase II: aroQ (KV697_18705).
4. 3-Dehydroshikimate => Shikimate. Shikimate + NADP+ <=> 3-Dehydroshikimate + NADPH + H+ (R02413, EC 1.1.1.25). Catalysed by shikimate dehydrogenase: KV697_07480, aroE (KV697_12390).
5. Shikimate => Shikimate 3-phosphate. ATP + Shikimate <=> ADP + Shikimate 3-phosphate (R02412, EC 2.7.1.71). Catalysed by shikimate kinase: KV697_03020.
6. Shikimate 3-phosphate => 5-O-(1-Carboxyvinyl)-3-phosphoshikimate. Phosphoenolpyruvate + Shikimate 3-phosphate <=> Orthophosphate + 5-O-(1-Carboxyvinyl)-3-phosphoshikimate (R03460, EC 2.5.1.19). Catalysed by 3-phosphoshikimate 1-carboxyvinyltransferase: aroA (KV697_18840).
7. 5-O-(1-Carboxyvinyl)-3-phosphoshikimate => Chorismate. 5-O-(1-Carboxyvinyl)-3-phosphoshikimate <=> Chorismate + Orthophosphate (R01714, EC 4.2.3.5). Catalysed by chorismate synthase: aroC (KV697_09030).

Tryptophan biosynthesis, chorismate => tryptophan (module M00023, complete in this genome):
1. Chorismate => Anthranilate. Chorismate + Ammonia <=> Anthranilate + Pyruvate + H2O (R00985, EC 4.1.3.27). Catalysed by anthranilate synthase component I: trpE (KV697_04005); anthranilate synthase component II: KV697_04015. Alternatively: Chorismate + L-Glutamine <=> Anthranilate + Pyruvate + L-Glutamate (R00986, EC 4.1.3.27). Catalysed by anthranilate synthase component I: trpE; anthranilate synthase component II: KV697_04015.
2. Anthranilate => N-(5-Phospho-D-ribosyl)anthranilate. N-(5-Phospho-D-ribosyl)anthranilate + Diphosphate <=> Anthranilate + 5-Phospho-alpha-D-ribose 1-diphosphate (R01073, EC 2.4.2.18). Catalysed by anthranilate phosphoribosyltransferase: trpD (KV697_04020).
3. N-(5-Phospho-D-ribosyl)anthranilate <=> 1-(2-Carboxyphenylamino)-1-deoxy-D-ribulose 5-phosphate (R03509, EC 5.3.1.24). Catalysed by phosphoribosylanthranilate isomerase: KV697_02410.
4. 1-(2-Carboxyphenylamino)-1-deoxy-D-ribulose 5-phosphate => Indoleglycerol phosphate. 1-(2-Carboxyphenylamino)-1-deoxy-D-ribulose 5-phosphate <=> Indoleglycerol phosphate + CO2 + H2O (R03508, EC 4.1.1.48). Catalysed by indole-3-glycerol phosphate synthase: trpC (KV697_04025).
5. Indoleglycerol phosphate => L-Tryptophan. L-Serine + Indoleglycerol phosphate <=> L-Tryptophan + D-Glyceraldehyde 3-phosphate + H2O (R02722, EC 4.2.1.20). Catalysed by tryptophan synthase alpha chain: trpA (KV697_02400); tryptophan synthase beta chain: trpB (KV697_02405).

Ornithine biosynthesis, glutamate => ornithine (module M00028, complete in this genome):
1. L-Glutamate => N-Acetyl-L-glutamate. Acetyl-CoA + L-Glutamate <=> CoA + N-Acetyl-L-glutamate (R00259, EC 2.3.1.1). Catalysed by glutamate N-acetyltransferase / amino-acid N-acetyltransferase: argJ (KV697_03810).
2. N-Acetyl-L-glutamate => N-Acetyl-L-glutamate 5-phosphate. ATP + N-Acetyl-L-glutamate <=> ADP + N-Acetyl-L-glutamate 5-phosphate (R02649, EC 2.7.2.8). Catalysed by acetylglutamate kinase: argB (KV697_12875).
3. N-Acetyl-L-glutamate 5-phosphate => N-Acetyl-L-glutamate 5-semialdehyde. N-Acetyl-L-glutamate 5-semialdehyde + Orthophosphate + NADP+ <=> N-Acetyl-L-glutamate 5-phosphate + NADPH + H+ (R03443, EC 1.2.1.38). Catalysed by N-acetyl-gamma-glutamyl-phosphate reductase: argC (KV697_03460).
4. N-Acetyl-L-glutamate 5-semialdehyde => N-Acetylornithine. N-Acetylornithine + 2-Oxoglutarate <=> N-Acetyl-L-glutamate 5-semialdehyde + L-Glutamate (R02283, EC 2.6.1.11). Catalysed by acetylornithine/N-succinyldiaminopimelate aminotransferase: KV697_07235.
5. N-Acetylornithine => L-Ornithine. N-Acetylornithine + H2O <=> Acetate + L-Ornithine (R00669, EC 3.5.1.16). Catalysed by acetylornithine deacetylase: argE (KV697_16570). Alternatively: N-Acetylornithine + L-Glutamate <=> L-Ornithine + N-Acetyl-L-glutamate (R02282, EC 2.3.1.35). Catalysed by glutamate N-acetyltransferase / amino-acid N-acetyltransferase: argJ.

Glycolysis, core module involving three-carbon compounds (module M00002, complete in this genome):
1. Glycerone phosphate <=> D-Glyceraldehyde 3-phosphate. D-Glyceraldehyde 3-phosphate <=> Glycerone phosphate (R01015, EC 5.3.1.1). Catalysed by triosephosphate isomerase (TIM): tpiA (KV697_03995), tpiA (KV697_19030).
2. D-Glyceraldehyde 3-phosphate <=> 3-Phospho-D-glyceroyl phosphate. D-Glyceraldehyde 3-phosphate + Orthophosphate + NAD+ <=> 3-Phospho-D-glyceroyl phosphate + NADH + H+ (R01061, EC 1.2.1.12). Catalysed by glyceraldehyde 3-phosphate dehydrogenase (phosphorylating): gap (KV697_04240).
3. 3-Phospho-D-glyceroyl phosphate <=> 3-Phospho-D-glycerate. ATP + 3-Phospho-D-glycerate <=> ADP + 3-Phospho-D-glyceroyl phosphate (R01512, EC 2.7.2.3). Catalysed by phosphoglycerate kinase: KV697_04230.
4. 3-Phospho-D-glycerate <=> 2-Phospho-D-glycerate. 2-Phospho-D-glycerate <=> 3-Phospho-D-glycerate (R01518, EC 5.4.2.11). Catalysed by 2,3-bisphosphoglycerate-dependent phosphoglycerate mutase: gpmA (KV697_15025).
5. 2-Phospho-D-glycerate <=> Phosphoenolpyruvate. 2-Phospho-D-glycerate <=> Phosphoenolpyruvate + H2O (R00658, EC 4.2.1.11). Catalysed by enolase 1/2/3: eno (KV697_02315).
6. Phosphoenolpyruvate => Pyruvate. ATP + Pyruvate <=> ADP + Phosphoenolpyruvate (R00200, EC 2.7.1.40). Catalysed by pyruvate kinase: pyk (KV697_07790).

Threonine biosynthesis, aspartate => homoserine => threonine (module M00018, complete in this genome):
1. L-Aspartate => 4-Phospho-L-aspartate. Reaction R00480 (KV697_11950), as in step 1 of module M00016.
2. 4-Phospho-L-aspartate => L-Aspartate 4-semialdehyde. Reaction R02291 (KV697_03915), as in step 2 of module M00016.
3. L-Aspartate 4-semialdehyde => L-Homoserine. L-Homoserine + NAD+ <=> L-Aspartate 4-semialdehyde + NADH + H+ (R01773, EC 1.1.1.3). Catalysed by homoserine dehydrogenase: KV697_16215. Alternatively: L-Homoserine + NADP+ <=> L-Aspartate 4-semialdehyde + NADPH + H+ (R01775, EC 1.1.1.3). Catalysed by homoserine dehydrogenase: KV697_16215.
4. L-Homoserine => O-Phospho-L-homoserine. ATP + L-Homoserine <=> ADP + O-Phospho-L-homoserine (R01771, EC 2.7.1.39). Catalysed by homoserine kinase type II: thrB (KV697_06610).
5. O-Phospho-L-homoserine => L-Threonine. O-Phospho-L-homoserine + H2O <=> L-Threonine + Orthophosphate (R01466, EC 4.2.3.1). Catalysed by threonine synthase: KV697_09200, thrC (KV697_12065).

Pentose phosphate pathway, non-oxidative phase, fructose-6P => ribose-5P (module M00007, complete in this genome):
1. D-Fructose 6-phosphate + D-Glyceraldehyde 3-phosphate <=> D-Erythrose 4-phosphate + D-Xylulose 5-phosphate (R01067, EC 2.2.1.1). Catalysed by transketolase: tkt (KV697_06415).
2. D-Erythrose 4-phosphate + D-Fructose 6-phosphate <=> Sedoheptulose 7-phosphate + D-Glyceraldehyde 3-phosphate. Sedoheptulose 7-phosphate + D-Glyceraldehyde 3-phosphate <=> D-Erythrose 4-phosphate + D-Fructose 6-phosphate (R08575, EC 2.2.1.2). Catalysed by transaldolase: tal (KV697_06410).
3. Sedoheptulose 7-phosphate + D-Glyceraldehyde 3-phosphate <=> D-Ribose 5-phosphate + D-Xylulose 5-phosphate (R01641, EC 2.2.1.1). Catalysed by transketolase: tkt.
4. D-Xylulose 5-phosphate <=> D-Ribulose 5-phosphate. D-Ribulose 5-phosphate <=> D-Xylulose 5-phosphate (R01529, EC 5.1.3.1). Catalysed by ribulose-phosphate 3-epimerase: rpe (KV697_12890).
5. D-Ribulose 5-phosphate <=> D-Ribose 5-phosphate. D-Ribose 5-phosphate <=> D-Ribulose 5-phosphate (R01056, EC 5.3.1.6). Catalysed by ribose 5-phosphate isomerase A: rpiA (KV697_06420); ribose 5-phosphate isomerase B: rpiB (KV697_09750).

Serine biosynthesis, glycerate-3P => serine (module M00020, complete in this genome):
1. 3-Phospho-D-glycerate <=> 3-Phosphonooxypyruvate. 3-Phospho-D-glycerate + NAD+ <=> 3-Phosphonooxypyruvate + NADH + H+ (R01513, EC 1.1.1.95). Catalysed by D-3-phosphoglycerate dehydrogenase / 2-oxoglutarate reductase: KV697_00345, serA (KV697_09060).
2. 3-Phosphonooxypyruvate <=> O-Phospho-L-serine. O-Phospho-L-serine + 2-Oxoglutarate <=> 3-Phosphonooxypyruvate + L-Glutamate (R04173, EC 2.6.1.52). Catalysed by phosphoserine aminotransferase: KV697_09065.
3. O-Phospho-L-serine => L-Serine. O-Phospho-L-serine + H2O <=> L-Serine + Orthophosphate (R00582, EC 3.1.3.3). Catalysed by phosphoserine phosphatase: serB (KV697_05420).

Phenylalanine biosynthesis, chorismate => phenylpyruvate => phenylalanine (module M00024, complete in this genome):
1. Chorismate <=> Prephenate (R01715, EC 5.4.99.5). Catalysed by chorismate mutase: KV697_15560.
2. Prephenate => Phenylpyruvate. Prephenate <=> Phenylpyruvate + H2O + CO2 (R01373, EC 4.2.1.51). Catalysed by prephenate dehydratase: KV697_07495.
3. Phenylpyruvate => L-Phenylalanine. L-Phenylalanine + 2-Oxoglutarate <=> Phenylpyruvate + L-Glutamate (R00694, EC 2.6.1.1, 2.6.1.57, 2.6.1.9). Catalysed by aspartate aminotransferase: KV697_13190; histidinol-phosphate aminotransferase: hisC; aromatic-amino-acid transaminase: KV697_03125.

Tyrosine biosynthesis, chorismate => arogenate => tyrosine (module M00040, complete in this genome):
1. Chorismate => Prephenate. Reaction R01715 (KV697_15560), as in step 1 of module M00024.
2. Prephenate => L-Arogenate. Oxaloacetate + L-Arogenate <=> L-Aspartate + Prephenate (R01731, EC 2.6.1.57). Catalysed by aromatic-amino-acid transaminase: KV697_03125.
3. L-Arogenate => L-Tyrosine. L-Arogenate + NAD+ <=> L-Tyrosine + CO2 + NADH + H+ (R00732, EC 1.3.1.43). Catalysed by cyclohexadieny/prephenate dehydrogenase: KV697_13005.

Citrate cycle, first carbon oxidation, oxaloacetate => 2-oxoglutarate (module M00010, complete in this genome):
1. Oxaloacetate + Acetyl-CoA => Citrate. Citrate + CoA <=> Acetyl-CoA + H2O + Oxaloacetate (R00351, EC 2.3.3.1). Catalysed by citrate synthase: KV697_04055.
2. Citrate => Isocitrate. Citrate <=> cis-Aconitate + H2O (R01325, EC 4.2.1.3). Catalysed by aconitate hydratase A / 2-methylisocitrate dehydratase: acnA (KV697_06470). Then: Isocitrate <=> cis-Aconitate + H2O (R01900, EC 4.2.1.3). Catalysed by aconitate hydratase A / 2-methylisocitrate dehydratase: acnA. Alternatively: Citrate <=> Isocitrate (R01324, EC 4.2.1.3). Catalysed by aconitate hydratase A / 2-methylisocitrate dehydratase: acnA.
3. Isocitrate => 2-Oxoglutarate. Isocitrate + NADP+ <=> Oxalosuccinate + NADPH + H+ (R01899, EC 1.1.1.42). Catalysed by isocitrate dehydrogenase: KV697_19135. Then: Oxalosuccinate <=> 2-Oxoglutarate + CO2 (R00268, EC 1.1.1.42). Catalysed by isocitrate dehydrogenase: KV697_19135. Alternatively: Isocitrate + NADP+ <=> 2-Oxoglutarate + CO2 + NADPH + H+ (R00267, EC 1.1.1.42). Catalysed by isocitrate dehydrogenase: KV697_19135.

Proline biosynthesis, glutamate => proline (module M00015, complete in this genome):
1. L-Glutamate => L-Glutamyl 5-phosphate. ATP + L-Glutamate <=> ADP + L-Glutamyl 5-phosphate (R00239, EC 2.7.2.11). Catalysed by glutamate 5-kinase: proB (KV697_16695).
2. L-Glutamyl 5-phosphate => L-Glutamate 5-semialdehyde. L-Glutamate 5-semialdehyde + Orthophosphate + NADP+ <=> L-Glutamyl 5-phosphate + NADPH + H+ (R03313, EC 1.2.1.41). Catalysed by glutamate-5-semialdehyde dehydrogenase: KV697_08085.
3. L-Glutamate 5-semialdehyde => (S)-1-Pyrroline-5-carboxylate. L-Glutamate 5-semialdehyde <=> (S)-1-Pyrroline-5-carboxylate + H2O (R03314). Non-enzymatic.
4. (S)-1-Pyrroline-5-carboxylate => L-Proline. L-Proline + NADP+ <=> (S)-1-Pyrroline-5-carboxylate + NADPH + H+ (R01251, EC 1.5.1.2). Catalysed by pyrroline-5-carboxylate reductase: KV697_19375.

Arginine biosynthesis, ornithine => arginine (module M00844, complete in this genome):
1. Carbamoyl phosphate + L-Ornithine => L-Citrulline. Carbamoyl phosphate + L-Ornithine <=> Orthophosphate + L-Citrulline (R01398, EC 2.1.3.3). Catalysed by ornithine carbamoyltransferase: argF (KV697_07240).
2. L-Citrulline + L-Aspartate => N-(L-Arginino)succinate. ATP + L-Citrulline + L-Aspartate <=> AMP + Diphosphate + N-(L-Arginino)succinate (R01954, EC 6.3.4.5). Catalysed by argininosuccinate synthase: KV697_13235.
3. N-(L-Arginino)succinate => L-Arginine + Fumarate. N-(L-Arginino)succinate <=> Fumarate + L-Arginine (R01086, EC 4.3.2.1). Catalysed by argininosuccinate lyase: argH (KV697_14545).

Cysteine biosynthesis, serine => cysteine (module M00021, complete in this genome):
1. L-Serine => O-Acetyl-L-serine. L-Serine + Acetyl-CoA <=> O-Acetyl-L-serine + CoA (R00586, EC 2.3.1.30). Catalysed by serine O-acetyltransferase: KV697_02040, KV697_17435.
2. O-Acetyl-L-serine + Hydrogen sulfide => L-Cysteine. O-Acetyl-L-serine + Hydrogen sulfide <=> L-Cysteine + Acetate (R00897, EC 2.5.1.47). Catalysed by cysteine synthase: KV697_17550.

Methionine biosynthesis, aspartate => homoserine => methionine (module M00017, partly present):
1. L-Aspartate => 4-Phospho-L-aspartate. Reaction R00480 (KV697_11950), as in step 1 of module M00016.
2. 4-Phospho-L-aspartate => L-Aspartate 4-semialdehyde. Reaction R02291 (KV697_03915), as in step 2 of module M00016.
3. L-Aspartate 4-semialdehyde => L-Homoserine. Reaction R01773 (KV697_16215), as in step 3 of module M00018. Alternatively: Reaction R01775 (KV697_16215), as in step 3 of module M00018.
4. L-Homoserine => O-Succinyl-L-homoserine. Succinyl-CoA + L-Homoserine <=> CoA + O-Succinyl-L-homoserine (R01777, EC 2.3.1.46). Catalysed by homoserine O-acetyltransferase/O-succinyltransferase: KV697_13015.
5. O-Succinyl-L-homoserine => L-Cystathionine. Reaction R03260. No gene is listed for this step.
6. From the product of step 3: L-Homoserine => O-Phospho-L-homoserine. Reaction R01771 (thrB), as in step 4 of module M00018.
7. O-Phospho-L-homoserine => L-Cystathionine. Reaction R13363. No gene is listed for this step.
8. L-Cystathionine => L-Homocysteine. L-Cystathionine + H2O <=> L-Homocysteine + Ammonia + Pyruvate (R01286, EC 4.4.1.13). Catalysed by cysteine-S-conjugate beta-lyase: metC (KV697_16115).
9. L-Homocysteine => L-Methionine. 5-Methyltetrahydrofolate + L-Homocysteine <=> Tetrahydrofolate + L-Methionine (R00946, EC 2.1.1.13). Catalysed by 5-methyltetrahydrofolate--homocysteine methyltransferase: metH (KV697_06230), KV697_06235.

Tyrosine biosynthesis, chorismate => HPP => tyrosine (module M00025, partly present):
1. Chorismate => Prephenate. Reaction R01715 (KV697_15560), as in step 1 of module M00024.
2. Prephenate => 3-(4-Hydroxyphenyl)pyruvate. Prephenate + NAD+ <=> 3-(4-Hydroxyphenyl)pyruvate + CO2 + NADH + H+ (R01728, EC 1.3.1.12). Catalysed by cyclohexadieny/prephenate dehydrogenase: KV697_13005.
3. 3-(4-Hydroxyphenyl)pyruvate => L-Tyrosine. L-Tyrosine + 2-Oxoglutarate <=> 3-(4-Hydroxyphenyl)pyruvate + L-Glutamate (R00734, EC 2.6.1.1, 2.6.1.57, 2.6.1.9). Catalysed by aspartate aminotransferase: KV697_13190; histidinol-phosphate aminotransferase: hisC; aromatic-amino-acid transaminase: KV697_03125.

Isoleucine biosynthesis, pyruvate => 2-oxobutanoate (module M00535, partly present):
1. Pyruvate => (R)-2-Methylmalate. Reaction R07399. No gene is listed for this step.
2. (R)-2-Methylmalate => 2-Methylmaleate. (R)-2-Methylmalate <=> 2-Methylmaleate + H2O (R03896, EC 4.2.1.35). Catalysed by 3-isopropylmalate/(R)-2-methylmalate dehydratase large subunit: leuC (KV697_18745); 3-isopropylmalate/(R)-2-methylmalate dehydratase small subunit: leuD (KV697_18750).
3. 2-Methylmaleate => D-erythro-3-Methylmalate. 2-Methylmaleate + H2O <=> D-erythro-3-Methylmalate (R03898, EC 4.2.1.35). Catalysed by 3-isopropylmalate/(R)-2-methylmalate dehydratase large subunit: leuC; 3-isopropylmalate/(R)-2-methylmalate dehydratase small subunit: leuD.
4. D-erythro-3-Methylmalate => 2-Oxobutanoate. 2-Oxobutanoate + CO2 + NADH + H+ <=> D-erythro-3-Methylmalate + NAD+ (R00994, EC 1.1.1.85). Catalysed by 3-isopropylmalate dehydrogenase: leuB (KV697_07290).

Further reactions:
  N-Acetyl-L-citrulline => L-Citrulline. N-Acetyl-L-citrulline + H2O <=> Acetate + L-Citrulline (R09107, EC 3.5.1.16). Catalysed by acetylornithine deacetylase: argE.
  L-Threonine => 2-Oxobutanoate. L-Threonine <=> 2-Oxobutanoate + Ammonia (R00996, EC 4.3.1.19). Catalysed by threonine dehydratase: KV697_05015, KV697_06180.
  L-Methionine => S-Adenosyl-L-methionine. Orthophosphate + Diphosphate + S-Adenosyl-L-methionine <=> ATP + L-Methionine + H2O (R00177, EC 2.5.1.6). Catalysed by S-adenosylmethionine synthetase: metK (KV697_15870).
  L-Arginine => L-Ornithine + Urea. L-Arginine + H2O <=> L-Ornithine + Urea (R00551, EC 3.5.3.1). Catalysed by arginase: KV697_17050.
  D-Fructose 1,6-bisphosphate <=> D-Glyceraldehyde 3-phosphate. D-Fructose 1,6-bisphosphate <=> Glycerone phosphate + D-Glyceraldehyde 3-phosphate (R01068, EC 4.1.2.13). Catalysed by fructose-bisphosphate aldolase, class I: KV697_04215.
  L-Arogenate => L-Phenylalanine. L-Arogenate <=> L-Phenylalanine + H2O + CO2 (R00691, EC 4.2.1.51). Catalysed by prephenate dehydratase: KV697_07495.
  D-Ribose 5-phosphate => 5-Phospho-alpha-D-ribose 1-diphosphate. ATP + D-Ribose 5-phosphate <=> AMP + 5-Phospho-alpha-D-ribose 1-diphosphate (R01049, EC 2.7.6.1). Catalysed by ribose-phosphate pyrophosphokinase: KV697_12220.
  3-Methyl-2-oxobutanoic acid => alpha-Isopropylmalate. alpha-Isopropylmalate + CoA <=> Acetyl-CoA + 3-Methyl-2-oxobutanoic acid + H2O (R01213, EC 2.3.3.13). Catalysed by 2-isopropylmalate synthase: leuA (KV697_05450).
  alpha-Isopropylmalate => (2R,3S)-3-Isopropylmalate. (2R,3S)-3-Isopropylmalate <=> alpha-Isopropylmalate (R10170, EC 4.2.1.33). Catalysed by 3-isopropylmalate/(R)-2-methylmalate dehydratase large subunit: leuC; 3-isopropylmalate/(R)-2-methylmalate dehydratase small subunit: leuD.
  (2R,3S)-3-Isopropylmalate => 4-Methyl-2-oxopentanoate. (2R,3S)-3-Isopropylmalate + NAD+ <=> 4-Methyl-2-oxopentanoate + CO2 + NADH + H+ (R10052, EC 1.1.1.85). Catalysed by 3-isopropylmalate dehydrogenase: leuB.
  L-Aspartate <=> Oxaloacetate. L-Aspartate + 2-Oxoglutarate <=> Oxaloacetate + L-Glutamate (R00355, EC 2.6.1.1). Catalysed by aspartate aminotransferase: KV697_13190.
  L-Glutamate => L-Glutamine. ATP + L-Glutamate + Ammonia <=> ADP + Orthophosphate + L-Glutamine (R00253, EC 6.3.1.2). Catalysed by glutamine synthetase: glnA (KV697_18675).
  L-Glutamine => L-Glutamate. 2 L-Glutamate + NADP+ <=> L-Glutamine + 2-Oxoglutarate + NADPH + H+ (R00114, EC 1.4.1.13). Catalysed by glutamate synthase (NADPH) large chain: gltB (KV697_14395); glutamate synthase (NADPH) small chain: KV697_14385.
  L-Threonine <=> Glycine. L-Threonine <=> Glycine + Acetaldehyde (R00751, EC 4.1.2.48). Catalysed by threonine aldolase: KV697_11580, KV697_14415.
  Glycine <=> L-Serine. 5,10-Methylenetetrahydrofolate + Glycine + H2O <=> Tetrahydrofolate + L-Serine (R00945, EC 2.1.2.1). Catalysed by glycine hydroxymethyltransferase: KV697_09745, KV697_17810.
  L-Serine => Pyruvate. L-Serine <=> Pyruvate + Ammonia (R00220, EC 4.3.1.17, 4.3.1.19). Catalysed by L-serine dehydratase: KV697_17835, KV697_19220; threonine dehydratase: KV697_05015, KV697_06180.
  (S)-1-Pyrroline-5-carboxylate => L-Proline. L-Proline + NAD+ <=> (S)-1-Pyrroline-5-carboxylate + NADH + H+ (R01248, EC 1.5.1.2). Catalysed by pyrroline-5-carboxylate reductase: KV697_19375.
  O-Phospho-L-serine => L-Cysteine. O-Phospho-L-serine + Hydrogen sulfide <=> L-Cysteine + Orthophosphate (R07274, EC 2.5.1.47). Catalysed by cysteine synthase: KV697_17550.
  L-Phenylalanine => L-Tyrosine. Tetrahydrobiopterin + L-Phenylalanine + Oxygen <=> Dihydrobiopterin + L-Tyrosine + H2O (R01795, EC 1.14.16.1). Catalysed by phenylalanine-4-hydroxylase: phhA (KV697_07845).
  L-Histidinol => L-Histidine. L-Histidinol + 2 NAD+ + H2O <=> L-Histidine + 2 NADH + 2 H+ (R01158, EC 1.1.1.23). Catalysed by histidinol dehydrogenase: hisD.
  L-Leucine <=> 4-Methyl-2-oxopentanoate. L-Leucine + 2-Oxoglutarate <=> 4-Methyl-2-oxopentanoate + L-Glutamate (R01090, EC 2.6.1.42). Catalysed by branched-chain amino acid aminotransferase: KV697_19385.

Modules complete in this genome:
  Valine/isoleucine biosynthesis, pyruvate => valine / 2-oxobutanoate => isoleucine (M00019)
  Serine biosynthesis, glycerate-3P => serine (M00020)
  Cysteine biosynthesis, serine => cysteine (M00021)
  Shikimate pathway, phosphoenolpyruvate + erythrose-4P => chorismate (M00022)
  Tryptophan biosynthesis, chorismate => tryptophan (M00023)
  Phenylalanine biosynthesis, chorismate => phenylpyruvate => phenylalanine (M00024)
  Histidine biosynthesis, PRPP => histidine (M00026)
  Ornithine biosynthesis, glutamate => ornithine (M00028)
  Tyrosine biosynthesis, chorismate => arogenate => tyrosine (M00040)
  Citrate cycle, first carbon oxidation, oxaloacetate => 2-oxoglutarate (M00010)
  Glycolysis, core module involving three-carbon compounds (M00002)
  PRPP biosynthesis, ribose-5P => PRPP (M00005)
  Pentose phosphate pathway, non-oxidative phase, fructose-6P => ribose-5P (M00007)
  Proline biosynthesis, glutamate => proline (M00015)
  Lysine biosynthesis, succinyl-DAP pathway, aspartate => lysine (M00016)
  Threonine biosynthesis, aspartate => homoserine => threonine (M00018)
  Isoleucine biosynthesis, threonine => 2-oxobutanoate => isoleucine (M00570)
  Leucine biosynthesis, 2-oxoisovalerate => 2-oxoisocaproate (M00432)
  Arginine biosynthesis, ornithine => arginine (M00844)
